One subsystem of lane122s000601_bin.10.s (franciscozorrilla/soil_auxo), a genome-scale metabolic model of an organism or community that the file does not name: 64 reactions and 46 genes.
The model file names no subsystems; reactions are grouped by the subsystem or pathway that their identifiers have in BiGG, VMH, KEGG or MetaCyc, so a group may be only a fragment of its pathway.

reaction | equation | compartment | EC | gene rule | PMID
5-dehydro-D-gluconate reductase | 5-Dehydro-D-gluconate + H+ + NADPH -> D-Gluconate + NADP+ | cytosol | 1.1.1.69 | NODE_132_length_11204_cov_2_273299_12 | -
Gluconokinase | ATP + D-Gluconate -> 6-Phospho-D-gluconate + ADP + H+ | cytosol | 2.7.1.12 | - | -
N-acetylmuramate 6-phosphate hydrolase | N-acetylmuramate 6-phosphate + H2O -> N-Acetyl-D-glucosamine 6-phosphate + D-Lactate | cytosol | 4.2.1.126 | - | -
N-acetylglucosamine-6-phosphate deacetylase | N-Acetyl-D-glucosamine 6-phosphate + H2O -> Acetate + D-Glucosamine 6-phosphate | cytosol | 3.5.1.25 | NODE_23_length_29873_cov_2_950463_1 | -
Glucosamine-6-phosphate deaminase | D-Glucosamine 6-phosphate + H2O -> D-Fructose 6-phosphate + Ammonium | cytosol | 3.5.99.6 | NODE_123_length_11584_cov_2_349613_4 or NODE_168_length_9010_cov_2_219411_2 | -
Mannose-6-phosphate isomerase | D-Mannose 6-phosphate <-> D-Fructose 6-phosphate | cytosol | 5.3.1.8 | NODE_11_length_40454_cov_2_592838_3 or NODE_218_length_5950_cov_2_435893_2 | -
Aldehyde dehydrogenase (butanal, NAD) | Butanal + H2O + NAD+ -> Butyrate (n-C4:0) + 2 H+ + NADH | cytosol | - | NODE_162_length_9241_cov_2_987560_11 | -
Acetyl-CoA:butyrate-CoA transferase | Acetyl-CoA + Butyrate (n-C4:0) -> Acetate + Butanoyl-CoA | cytosol | 2.8.3.8 | NODE_197_length_6913_cov_2_297250_6 | -
Altronate hydrolase | D-Altronate -> 2-Dehydro-3-deoxy-D-gluconate + H2O | cytosol | 4.2.1.7 | - | -
2-dehydro-3-deoxygluconokinase | 2-Dehydro-3-deoxy-D-gluconate + ATP -> 2-Dehydro-3-deoxy-D-gluconate 6-phosphate + ADP + H+ | cytosol | 2.7.1.178, 2.7.1.45 | - | -
L-arabinose isomerase | L-Arabinose <-> L-Ribulose | cytosol | 5.3.1.4, 5.3.1.5 | - | -
L-ribulokinase (L-ribulose) | ATP + L-Ribulose -> ADP + H+ + L-Ribulose 5-phosphate | cytosol | 2.7.1.16 | NODE_123_length_11584_cov_2_349613_10 | -
L-ribulose-phosphate 4-epimerase | L-Ribulose 5-phosphate <-> D-Xylulose 5-phosphate | cytosol | 5.1.3.4 | - | -
Arginine deiminase | L-Arginine + H2O -> L-Citrulline + Ammonium | cytosol | 3.5.3.6 | NODE_18_length_31807_cov_2_661645_21 | -
3,5-cyclic-nucleotide phosphodiesterase | Cyclic diguanosine monophosphate + H2O -> 5-Phosphoguanylyl(3->5)guanosine + H+ | cytosol | - | NODE_103_length_13290_cov_2_442443_7 or NODE_137_length_10706_cov_2_264559_6 or NODE_23_length_29873_cov_2_950463_9 or NODE_49_length_21581_cov_2_130069_9 | -
Deoxyribokinase | ATP + Deoxyribose -> 2-Deoxy-D-ribose 5-phosphate + ADP + H+ | cytosol | 2.7.1.15 | - | -
Deoxyribose-phosphate aldolase | 2-Deoxy-D-ribose 5-phosphate -> Acetaldehyde + Glyceraldehyde 3-phosphate | cytosol | 4.1.2.4 | NODE_31_length_27005_cov_2_856283_20 | -
Aldehyde dehydrogenase (acetaldehyde, NAD) | Acetaldehyde + H2O + NAD+ -> Acetate + 2 H+ + NADH | cytosol | 1.2.1.3, 1.2.1.5 | NODE_162_length_9241_cov_2_987560_11 | -
Tagatose-bisphosphate aldolase | D-Tagatose 1,6-biphosphate <-> Dihydroxyacetone phosphate + Glyceraldehyde 3-phosphate | cytosol | 4.1.2.40 | - | -
Alkaline phosphatase | Dihydroxyacetone phosphate + H2O -> Dihydroxyacetone + Phosphate | cytosol | 3.1.3.1, 3.1.3.2 | NODE_149_length_10140_cov_2_857299_8 or NODE_149_length_10140_cov_2_857299_9 | -
Glycerol-3-phosphate dehydrogenase (NADP) | Glycerol 3-phosphate + NADP+ <-> Dihydroxyacetone phosphate + H+ + NADPH | cytosol | 1.1.1.94 | NODE_126_length_11475_cov_2_689858_9 | -
Rhamnulose-1-phosphate aldolase | L-Rhamnulose 1-phosphate <-> Dihydroxyacetone phosphate + L-Lactaldehyde | cytosol | 4.1.2.19 | - | -
Lactaldehyde dehydrogenase | H2O + L-Lactaldehyde + NAD+ -> 2 H+ + L-Lactate + NADH | cytosol | 1.2.1.22 | NODE_162_length_9241_cov_2_987560_11 | -
Galactokinase | ATP + D-Galactose <-> ADP + Alpha-D-Galactose 1-phosphate + H+ | cytosol | 2.7.1.6 | NODE_10_length_45554_cov_2_570640_40 | -
Glycolate oxidase | Glycolate + Menaquinone 8 -> Glyoxylate + Menaquinol 8 | cytosol | - | - | -
Glycerol kinase | ATP + Glycerol -> ADP + Glycerol 3-phosphate + H+ | cytosol | 2.7.1.30 | NODE_12_length_38884_cov_2_563764_4 | -
Glucuronate isomerase (D-galacturonate) | D-Galacturonate <-> D-Tagaturonate | cytosol | 5.3.1.12 | NODE_44_length_23251_cov_2_839001_5 | -
Tagaturonate reductase | D-Altronate + NAD+ <-> H+ + NADH + D-Tagaturonate | cytosol | 1.1.1.58 | NODE_148_length_10222_cov_2_118482_1 | -
3-hydroxyadipyl-CoA dehydrogenase (NAD+) | (3S)-3-Hydroxyadipyl-CoA + NAD+ <-> H+ + NADH + 3-Oxoadipyl-CoA | cytosol | 1.1.1.157, 1.1.1.35 | - | -
Hexokinase (D-mannose:ATP) | ATP + D-Mannose -> ADP + H+ + D-Mannose 6-phosphate | cytosol | 2.7.1.1, 2.7.1.7 | - | -
Phosphomannomutase | D-Mannose 1-phosphate <-> D-Mannose 6-phosphate | cytosol | 5.4.2.8 | NODE_20_length_31289_cov_2_643086_28 or NODE_35_length_24280_cov_2_333595_15 | -
Hydroxypyruvate reductase (NADH) | H+ + Hydroxypyruvate + NADH -> (R)-Glycerate + NAD+ | cytosol | 1.1.1.26, 1.1.1.29, 1.1.1.81 | NODE_189_length_7670_cov_2_932043_2 or NODE_48_length_21586_cov_2_661862_3 | -
Hydroxypyruvate reductase (NADPH) | H+ + Hydroxypyruvate + NADPH -> (R)-Glycerate + NADP+ | cytosol | 1.1.1.79, 1.1.1.81 | NODE_48_length_21586_cov_2_661862_3 | -
Acetyl-CoA:hexanoate-CoA transferase | Acetyl-CoA + Hexanoate (n-C6:0) -> Acetate + Hexanoyl-CoA (n-C6:0CoA) | cytosol | 2.8.3.8 | NODE_197_length_6913_cov_2_297250_6 | -
L-idonate 5-dehydrogenase | 5-Dehydro-D-gluconate + H+ + NADH <-> L-Idonate + NAD+ | cytosol | 1.1.1.264, 1.1.1.366 | - | -
Myo-Inositol:oxygen oxidoreductase | Myo-Inositol + O2 <-> D-Glucuronate + H2O + H+ | cytosol | 1.13.99.1 | - | -
Glucuronate isomerase (D-glucuronate) | D-Glucuronate <-> D-Fructuronate | cytosol | 5.3.1.12 | NODE_44_length_23251_cov_2_839001_5 | -
Mannonate oxidoreductase | D-Mannonate + NAD+ <-> D-Fructuronate + H+ + NADH | cytosol | 1.1.1.57 | - | -
Lyxose isomerase | L-Lyxose -> L-Xylulose | cytosol | 5.3.1.- | - | -
L-xylulokinase | ATP + L-Xylulose -> ADP + H+ + L-Xylulose 5-phosphate | cytosol | 2.7.1.53 | NODE_123_length_11584_cov_2_349613_10 | -
L-xylulose 5-phosphate 3-epimerase | L-Xylulose 5-phosphate -> L-Ribulose 5-phosphate | cytosol | 5.-.-.-, 5.1.3.22 | - | -
3-Methylbutanoyl-CoA:(acceptor) 2,3-oxidoreductase | FAD + Isovaleryl-CoA <-> 3-Methylbut-2-enoyl-CoA + FADH2 | cytosol | 1.3.8.4, 1.3.8.7, 1.3.99.10 | NODE_216_length_6026_cov_2_766852_2 | -
Methylmalonyl-CoA mutase | Succinyl-CoA -> (S)-Methylmalonyl-CoA | cytosol | - | NODE_52_length_20352_cov_2_115314_2 | -
Methylmalonyl-CoA decarboxylase | H+ + (S)-Methylmalonyl-CoA -> CO2 + Propanoyl-CoA | cytosol | 4.1.1.41, 4.1.1.9 | - | -
Phosphate acetyltransferase | Phosphate + Propanoyl-CoA -> CoA + Propanoyl phosphate | cytosol | 2.3.1.222, 2.3.1.8 | - | -
Propionate kinase | ADP + Propanoyl phosphate <-> ATP + Propionate (n-C3:0) | cytosol | 2.7.2.15 | NODE_10_length_45554_cov_2_570640_2 | -
Acetate-CoA ligase (ADP-forming) | ATP + CoA + Propionate (n-C3:0) -> ADP + Phosphate + Propanoyl-CoA | cytosol | 6.2.1.13 | NODE_41_length_23678_cov_2_528622_22 | -
Methylmalonyl-CoA epimerase | (R)-Methylmalonyl-CoA <-> (S)-Methylmalonyl-CoA | cytosol | 5.1.99.1 | NODE_93_length_14117_cov_2_263818_2 | -
Methylmalonyl-CoA mutase | Succinyl-CoA -> (R)-Methylmalonyl-CoA | cytosol | 5.4.99.2 | NODE_52_length_20352_cov_2_115314_2 or NODE_5_length_51679_cov_2_479051_45 | -
D-mannonate hydrolyase | D-Mannonate -> 2-Dehydro-3-deoxy-D-gluconate + H2O | cytosol | 4.2.1.8 | NODE_44_length_23251_cov_2_839001_7 | -
Phosphofructokinase | ATP + D-Tagatose 6-phosphate -> ADP + H+ + D-Tagatose 1,6-biphosphate | cytosol | 2.7.1.11, 2.7.1.144, 2.7.1.56 | NODE_26_length_28237_cov_2_629119_19 or NODE_34_length_24372_cov_2_963326_6 | -
Propanediol dehydratase | (S)-Propane-1,2-diol -> H2O + Propanal | cytosol | 4.2.1.28 | - | -
Phosphopentomutase | Alpha-D-Ribose 1-phosphate <-> Alpha-D-Ribose 5-phosphate | cytosol | 5.4.2.2, 5.4.2.7 | - | -
L-rhamnose isomerase | L-Rhamnose <-> L-Rhamnulose | cytosol | 5.3.1.14 | NODE_109_length_12588_cov_2_373351_8 | -
Rhamnulokinase | ATP + L-Rhamnulose -> ADP + H+ + L-Rhamnulose 1-phosphate | cytosol | 2.7.1.5 | - | -
UDPglucose 4-epimerase | UDPglucose <-> UDPgalactose | cytosol | 5.1.3.2 | NODE_165_length_9109_cov_2_025686_4 or NODE_58_length_18873_cov_2_858534_12 or NODE_5_length_51679_cov_2_479051_16 or NODE_70_length_17615_cov_2_659311_10 | -
Acyl-CoA dehydrogenase (pentanoyl-CoA) | FAD + Pentanoyl-CoA <-> FADH2 + Pent-2-enoyl-CoA | cytosol | - | NODE_115_length_12039_cov_2_666695_9 | -
Xylose isomerase | D-Xylose <-> D-Xylulose | cytosol | 5.3.1.5 | NODE_231_length_5350_cov_1_773753_6 | -
Xylulokinase | ATP + D-Xylulose -> ADP + H+ + D-Xylulose 5-phosphate | cytosol | 2.7.1.17 | NODE_123_length_11584_cov_2_349613_10 or NODE_231_length_5350_cov_1_773753_5 | -
Phosphoglucomutase | D-Glucose 1-phosphate <-> D-Glucose 6-phosphate | cytosol | 5.4.2.2, 5.4.2.5, 5.4.2.8 | NODE_122_length_11690_cov_2_208990_10 or NODE_1_length_68434_cov_3_110098_2 | -
Alpha,alpha-trehalose-phosphate synthase (UDP-forming) | D-Glucose 6-phosphate + UDPglucose -> H+ + Alpha,alpha'-Trehalose 6-phosphate + UDP | cytosol | 2.4.1.15 | NODE_60_length_18545_cov_2_841889_1 | -
Trehalose-phosphatase | H2O + Alpha,alpha'-Trehalose 6-phosphate -> Phosphate + Trehalose | cytosol | 3.1.3.12 | NODE_60_length_18545_cov_2_841889_1 | -
TREP | Phosphate + Trehalose -> D-Glucose 1-phosphate + D-Glucose | cytosol | - | - | -
Xylose isomerase | D-Glucose <-> D-Fructose | cytosol | 5.3.1.5 | NODE_231_length_5350_cov_1_773753_6 | -

Genes: NODE_132_length_11204_cov_2_273299_12, NODE_41_length_23678_cov_2_528622_22, NODE_23_length_29873_cov_2_950463_1, NODE_162_length_9241_cov_2_987560_11, NODE_149_length_10140_cov_2_857299_8, NODE_149_length_10140_cov_2_857299_9, NODE_18_length_31807_cov_2_661645_21, NODE_197_length_6913_cov_2_297250_6, NODE_103_length_13290_cov_2_442443_7, NODE_137_length_10706_cov_2_264559_6, NODE_23_length_29873_cov_2_950463_9, NODE_49_length_21581_cov_2_130069_9, NODE_31_length_27005_cov_2_856283_20, NODE_126_length_11475_cov_2_689858_9, NODE_123_length_11584_cov_2_349613_4, NODE_168_length_9010_cov_2_219411_2, NODE_10_length_45554_cov_2_570640_40, NODE_12_length_38884_cov_2_563764_4, NODE_44_length_23251_cov_2_839001_5, NODE_189_length_7670_cov_2_932043_2, NODE_48_length_21586_cov_2_661862_3, NODE_11_length_40454_cov_2_592838_3, NODE_218_length_5950_cov_2_435893_2, NODE_216_length_6026_cov_2_766852_2, NODE_93_length_14117_cov_2_263818_2, NODE_52_length_20352_cov_2_115314_2, NODE_5_length_51679_cov_2_479051_45, NODE_44_length_23251_cov_2_839001_7, NODE_26_length_28237_cov_2_629119_19, NODE_34_length_24372_cov_2_963326_6, NODE_122_length_11690_cov_2_208990_10, NODE_1_length_68434_cov_3_110098_2, NODE_20_length_31289_cov_2_643086_28, NODE_35_length_24280_cov_2_333595_15, NODE_10_length_45554_cov_2_570640_2, NODE_123_length_11584_cov_2_349613_10, NODE_109_length_12588_cov_2_373351_8, NODE_148_length_10222_cov_2_118482_1, NODE_60_length_18545_cov_2_841889_1, NODE_165_length_9109_cov_2_025686_4, NODE_58_length_18873_cov_2_858534_12, NODE_5_length_51679_cov_2_479051_16, NODE_70_length_17615_cov_2_659311_10, NODE_115_length_12039_cov_2_666695_9, NODE_231_length_5350_cov_1_773753_6, NODE_231_length_5350_cov_1_773753_5

Subsystem: Alternate Carbon Metabolism